One subsystem of AGORA2 Streptococcus agalactiae GB00874, a genome-scale metabolic model of Streptococcus agalactiae GB00874, version 2.01: 4 reactions and 8 genes.

- Adenine + 5-Phospho-alpha-D-ribose 1-diphosphate -> AMP + Diphosphate in the cytosol. Adenine Phosphoribosyltransferase (EC 2.4.2.7, 2.4.2.8), encoded by SAG0343_RS118560 or QOR44_RS06015.
- Guanine + 5-Phospho-alpha-D-ribose 1-diphosphate -> GMP + Diphosphate in the cytosol. Guanine Phosphoribosyltransferase (EC 2.4.2.22, 2.4.2.7, 2.4.2.8), encoded by SAG0343_RS118675 or hpt.
- Hypoxanthine + 5-Phospho-alpha-D-ribose 1-diphosphate -> IMP + Diphosphate in the cytosol. Hypoxanthine Phosphoribosyltransferase (Hypoxanthine) (EC 2.4.2.8), encoded by SAG0343_RS118675 or hpt.
- 5-Phospho-alpha-D-ribose 1-diphosphate + uracil -> Diphosphate + UMP in the cytosol. uracil phosphoribosyltransferase (EC 2.4.2.9), encoded by (SAG0343_RS121500 or upp or QOR44_RS02145 or SAG0343_RS120515) and SAG0343_RS121500.

Subsystem: Nucleotide salvage pathway